Cofactor and Prosthetic Group Biosynthesis in an organism or community that the file does not name
Subsystem of Multi-compartment Sulcia-Zinderia-Clastoptera model (na423/symbiosis_Warburg), a genome-scale metabolic model of an organism or community that the file does not name. It holds 25 reactions and 12 genes.

- 2 S-Adenosyl-L-methionine + Uroporphyrinogen III => 2 S-Adenosyl-L-homocysteine + dihydrosirohydrochlorin + H+ in the zinderia. ZIN_UPP3MT (EC 2.1.1.107), encoded by ZICARI_141.
- 5-amino-1-(5-phospho-D-ribosyl)imidazole + H2O + NAD+ => 4-Amino-2-methyl-5-phosphomethylpyrimidine + 2 Formate + 3 H+ + NADH in the zinderia. ZIN_AMPMS2 (EC 4.1.99.17), encoded by ZICARI_193.
- 4-Amino-2-methyl-5-phosphomethylpyrimidine + ATP => 2-Methyl-4-amino-5-hydroxymethylpyrimidine diphosphate + ADP in the zinderia. ZIN_PMPK (EC 2.7.4.7), encoded by ZICARI_126.
- 4-Amino-5-hydroxymethyl-2-methylpyrimidine + ATP => 4-Amino-2-methyl-5-phosphomethylpyrimidine + ADP + H+ in the zinderia. ZIN_HMPK1 (EC 2.7.1.49), encoded by ZICARI_126.
- L-Cysteine + SufSE sulfur acceptor complex => L-Alanine + SufSE with bound sulfur in the sulcia. SUL_SCYSDS, encoded by SMCARI_087 and SMCARI_214.
- [2Fe-1S] desulfurated iron-sulfur cluster + ATP + H2O + SufBCD scaffold complex + SufSE with bound sulfur => ADP + 5 H+ + Phosphate + SufBCD with bound [2Fe-2S] cluster + SufSE sulfur acceptor complex in the sulcia. SUL_SS2FE2SR, encoded by SMCARI_211 and SMCARI_212 and SMCARI_213 and SMCARI_087 and SMCARI_214.
- 4 H+ + SufBCD with bound [2Fe-2S] cluster => [2Fe-2S] iron-sulfur cluster + SufBCD scaffold complex in the sulcia. SUL_SS2FE2ST, encoded by SMCARI_211 and SMCARI_212 and SMCARI_213.
- ATP + FADH2 + 2 Fe2+ + H2O + SufBCD scaffold complex + 2 SufSE with bound sulfur => ADP + FAD + 7 H+ + Phosphate + SufBCD with bound [2Fe-2S] cluster + 2 SufSE sulfur acceptor complex in the sulcia. SUL_SS2FE2SS, encoded by SMCARI_211 and SMCARI_212 and SMCARI_213 and SMCARI_087 and SMCARI_214.
- ATP + FADH2 + 2 Fe2+ + H2O + SufBCD with bound [2Fe-2S] cluster + 2 SufSE with bound sulfur => ADP + FAD + 7 H+ + Phosphate + SufBCD with two bound [2Fe-2S] clusters + 2 SufSE sulfur acceptor complex in the sulcia. SUL_SS2FE2SS2, encoded by SMCARI_211 and SMCARI_212 and SMCARI_213 and SMCARI_087 and SMCARI_214.
- FADH2 + 2 H+ + SufBCD with two bound [2Fe-2S] clusters => FAD + SufBCD with bound [4Fe-4S] cluster in the sulcia. SUL_SS4FE4SR, encoded by SMCARI_211 and SMCARI_212 and SMCARI_213.
- 4 H+ + SufBCD with bound [4Fe-4S] cluster => [4Fe-4S] iron-sulfur cluster + SufBCD scaffold complex in the sulcia. SUL_SS4FE4ST, encoded by SMCARI_211 and SMCARI_212 and SMCARI_213.
- L-Cysteine + IscS sulfur acceptor protein => L-Alanine + IscS with bound sulfur in the zinderia. ZIN_ICYSDS (EC 2.8.1.7), encoded by ZICARI_082.
- FADH2 + 2 Fe2+ + 2 IscS with bound sulfur + IscU scaffold protein => FAD + 6 H+ + 2 IscS sulfur acceptor protein + IscU with bound [2Fe-2S] cluster in the zinderia. ZIN_I2FE2SS, encoded by ZICARI_082 and ZICARI_083.
- 4 H+ + IscU with bound [2Fe-2S] cluster => [2Fe-2S] iron-sulfur cluster + IscU scaffold protein in the zinderia. ZIN_I2FE2ST, encoded by ZICARI_083 and ZICARI_084 and ZICARI_064.
- [2Fe-1S] desulfurated iron-sulfur cluster + IscS with bound sulfur + IscU scaffold protein => 4 H+ + IscS sulfur acceptor protein + IscU with bound [2Fe-2S] cluster in the zinderia. ZIN_I2FE2SR, encoded by ZICARI_082 and ZICARI_083.
- FADH2 + 2 Fe2+ + 2 IscS with bound sulfur + IscU with bound [2Fe-2S] cluster => FAD + 6 H+ + 2 IscS sulfur acceptor protein + IscU with two bound [2Fe-2S] clusters in the zinderia. ZIN_I2FE2SS2, encoded by ZICARI_082 and ZICARI_083.
- FADH2 + 2 H+ + IscU with two bound [2Fe-2S] clusters => FAD + IscU with bound [4Fe-4S] cluster in the zinderia. ZIN_I4FE4SR, encoded by ZICARI_083.
- 4 H+ + IscU with bound [4Fe-4S] cluster => [4Fe-4S] iron-sulfur cluster + IscU scaffold protein in the zinderia. ZIN_I4FE4ST, encoded by ZICARI_083 and ZICARI_084 and ZICARI_064.
- L-Cysteine + IscS sulfur acceptor protein => L-Alanine + IscS with bound sulfur in the clastoptera. CLA_ICYSDS, no gene assigned.
- FADH2 + 2 Fe2+ + 2 IscS with bound sulfur + IscU scaffold protein => FAD + 6 H+ + 2 IscS sulfur acceptor protein + IscU with bound [2Fe-2S] cluster in the clastoptera. CLA_I2FE2SS, no gene assigned.
- FADH2 + 2 Fe2+ + 2 IscS with bound sulfur + IscU with bound [2Fe-2S] cluster => FAD + 6 H+ + 2 IscS sulfur acceptor protein + IscU with two bound [2Fe-2S] clusters in the clastoptera. CLA_I2FE2SS2, no gene assigned.
- FADH2 + 2 H+ + IscU with two bound [2Fe-2S] clusters => FAD + IscU with bound [4Fe-4S] cluster in the clastoptera. CLA_I4FE4SR, no gene assigned.
- 4 H+ + IscU with bound [4Fe-4S] cluster => [4Fe-4S] iron-sulfur cluster + IscU scaffold protein in the clastoptera. CLA_I4FE4ST, no gene assigned.
- [2Fe-1S] desulfurated iron-sulfur cluster + IscS with bound sulfur + IscU scaffold protein => 4 H+ + IscS sulfur acceptor protein + IscU with bound [2Fe-2S] cluster in the clastoptera. CLA_I2FE2SR, no gene assigned.
- 4 H+ + IscU with bound [2Fe-2S] cluster => [2Fe-2S] iron-sulfur cluster + IscU scaffold protein in the clastoptera. CLA_I2FE2ST, no gene assigned.